Arginine and proline metabolism in an organism or community that the file does not name
Subsystem of iHsaEC21 (MSBIDynamics/HMPV-Host-VBOF), a genome-scale metabolic model of an organism or community that the file does not name. It holds 38 reactions and 38 genes.
The model file names no subsystems; reactions are grouped by the subsystem or pathway that their identifiers have in BiGG, VMH, KEGG or MetaCyc, so a group may be only a fragment of its pathway.

1. GUANIDINOBUTANAMIDE-NH3-RXN (GUANIDINOBUTANAMIDE_45_NH3_45_RXN), EC 3.5.1.4
   H2O + 4-guanidinobutyramide <=> 4-guanidinobutanoate + Ammonium  (CCO-CYTOSOL)
   Genes: SGSH
   Rhea 34376; KEGG R03180

2. RXN-1 (RXN_45_1), EC 1.4.3.4
   N-acetylputrescine + oxygen + H2O <=> 4-acetamidobutanal + hydrogen peroxide + Ammonium  (CCO-CYTOSOL)
   Genes: MAOA or MAOB
   KEGG R04025

3. RXN-37 (RXN_45_37), EC 1.2.1.3
   4-acetamidobutanal + H2O + NAD+ <=> 4-acetamidobutanoate + NADH + 2 H+  (CCO-CYTOSOL)
   Genes: ALDH3B1 or ALDH3A1 or ALDH3B2 or ALDH1B1 or ALDH2 or ALDH3A2
   Rhea 31232; KEGG R05050

4. TRANS-L-3-HYDROXYPROLINE-DEHYDRATASE-RXN (TRANS_45_L_45_3_45_HYDROXYPROLINE_45_DEHYDRATASE_45_RXN), EC 4.2.1.77
   <=>
   Genes: L3HYPDH
   Rhea 10321; KEGG R04374

5. 3.4.11.5-RXN (3_46_4_46_11_46_5_45_RXN)
   a peptide with an N-terminal L-proline + H2O <=> L-proline + a peptide  (CCO-CYTOSOL)
   Genes: HS16957 or LAP3
   KEGG R00135

6. proline oxidase (L-proline, NAD) (PRO1x), EC 1.5.1.2, 1.5.99.8
   NAD+ + L-proline => 2 H+ + NADH + (S)-1-pyrroline-5-carboxylate  (CCO-CYTOSOL)
   Genes: PRODH2
   Rhea 14106, 14105; KEGG R01248; MetaNetX MNXR102303

7. pyrroline-5-carboxylate reductase (P5CR), EC 1.5.1.2
   2 H+ + (S)-1-pyrroline-5-carboxylate + NADPH => NADP+ + L-proline  (CCO-CYTOSOL)
   Genes: PYCRL or PYCR2
   Rhea 14111, 14112; KEGG R01251; MetaNetX MNXR102302

8. pyrroline-5-carboxylate reductase (P5CRx), EC 1.5.1.2, 1.5.99.8
   2 H+ + NADH + (S)-1-pyrroline-5-carboxylate => NAD+ + L-proline  (CCO-CYTOSOL)
   Genes: PYCRL or PYCR2

9. AGMATIN-RXN (AGMATIN_45_RXN), EC 3.5.3.11
   Agmatine + H2O + agmatine <=> 2 Putrescine + Urea + urea  (CCO-MIT-LUM)
   Genes: AGMAT
   Rhea 13929; KEGG R01157

10. RXN-9015 (RXN_45_9015), EC 1.5.3.16, 1.5.3.17
   oxygen + H2O + Spermine <=> 3-aminopropanal + hydrogen peroxide + Spermidine  (CCO-CYTOSOL)
   Genes: SMOX
   Rhea 25805; KEGG R09076

11. RXN-12089 (RXN_45_12089), EC 1.5.3.17
   oxygen + H2O + Spermidine <=> 3-aminopropanal + hydrogen peroxide + Putrescine  (CCO-CYTOSOL)
   Genes: PAOX
   Rhea 25809; KEGG R09077

12. ORNDECARBOX-RXN (ORNDECARBOX_45_RXN), EC 4.1.1.17
   L-ornithine + H+ <=> CO2 + Putrescine  (CCO-CYTOSOL)
   Genes: ODC1
   Rhea 22965; KEGG R00670

13. spermidine synthase (SPMS), EC 2.5.1.16
   S-Adenosylmethioninamine + Putrescine => H+ + Spermidine + S-methyl-5'-thioadenosine  (CCO-CYTOSOL)
   Genes: SRM
   Rhea 12724, 12721; KEGG R01920; MetaNetX MNXR95860

14. 5'-methylthioadenosine phosphorylase (MTAP), EC 2.4.2.28
   S-methyl-5'-thioadenosine + Phosphate => S-methyl-5-thio-alpha-D-ribose 1-phosphate + adenine  (CCO-CYTOSOL)
   Genes: MTAP
   Rhea 11853, 11855; KEGG R01402; MetaNetX MNXR101745

15. 5-methylthioribose-1-phosphate isomerase (MTRI), EC 5.3.1.23
   S-methyl-5-thio-alpha-D-ribose 1-phosphate <=> 5-Methylthio-5-deoxy-D-ribulose 1-phosphate  (CCO-CYTOSOL)
   Rhea 19991, 19992; KEGG R04420; MetaNetX MNXR101759

16. 5-Methylthio-5-deoxy-D-ribulose 1-phosphate dehydratase (MDRPD), EC 4.2.1.109
   5-Methylthio-5-deoxy-D-ribulose 1-phosphate => H2O + 2,3-diketo-5-methylthio-1-phosphopentane  (CCO-CYTOSOL)
   Rhea 15550, 15549; KEGG R07392; MetaNetX MNXR125830

17. 2,3-diketo-5-methylthio-1-phosphopentane degradation reaction (DKMPPD)
   2,3-diketo-5-methylthio-1-phosphopentane + H2O + oxygen => 2-keto-4-methylthiobutyrate + Formate + 2 H+ + Phosphate  (CCO-CYTOSOL)
   Rhea 27925, 27922; MetaNetX MNXR126322

18. 2-keto-4-methylthiobutyrate transamination (UNK2)
   2-keto-4-methylthiobutyrate + H+ + L-glutamine => glutamate + L-methionine  (CCO-CYTOSOL)

19. GLUTAMATE-N-ACETYLTRANSFERASE-RXN (GLUTAMATE_45_N_45_ACETYLTRANSFERASE_45_RXN), EC 2.3.1.35
   N-acetyl-L-ornithine + glutamate <=> N-acetyl-L-glutamate + L-ornithine  (CCO-CYTOSOL)
   Genes: NAGS
   Rhea 15350; KEGG R02282

20. Ornithine Decarboxylase (ORNDC), EC 4.1.1.17
   H+ + L-ornithine => Putrescine + CO2  (CCO-CYTOSOL)
   Genes: ODC1
   Rhea 22964, 22967; KEGG R00670; MetaNetX MNXR102209

21. RXN-19944 (RXN_45_19944), EC 3.4.13.20
   homocarnosine + H2O <=> L-histidine + 4-aminobutanoate  (CCO-CYTOSOL)
   Genes: CNDP1

22. GLUTSEMIALDEHYDROG-RXN (GLUTSEMIALDEHYDROG_45_RXN), EC 1.2.1.41
   NADPH + L-Glutamate 5-phosphate + H+ <=> L-glutamate-5-semialdehyde + Phosphate + NADP+  (CCO-MIT-LUM)
   Genes: ALDH18A1
   Rhea 19543; KEGG R03313

23. ORNITHINE-GLU-AMINOTRANSFERASE-RXN (ORNITHINE_45_GLU_45_AMINOTRANSFERASE_45_RXN), EC 2.6.1.13
   2-Oxoglutarate + L-ornithine <=> L-glutamate-5-semialdehyde + L-Glutamate  (CCO-MIT-LUM)
   Genes: OAT
   Rhea 25160; KEGG R00667

24. RXN-14903 (RXN_45_14903), EC 1.5.5.2
   an electron-transfer quinone [CCO-CYTOSOL] + L-proline [CCO-IN] <=> an electron-transfer quinol [CCO-CYTOSOL] + (S)-1-pyrroline-5-carboxylate [CCO-IN] + H+ [CCO-CYTOSOL]
   Genes: PRODH2 or PRODH
   Rhea 23785; KEGG R01253

25. SUCCGLUALDDEHYD-RXN (SUCCGLUALDDEHYD_45_RXN), EC 1.2.1.71
   N2-succinyl-L-glutamate 5-semialdehyde + H2O + NAD+ <=> N2-succinylglutamate + NADH + 2 H+  (CCO-CYTOSOL)
   Genes: ALDH3B1 or ALDH3A1 or ALDH3B2 or ALDH1B1
   Rhea 10812; KEGG R05049

26. Aminobutyraldehyde dehydrogenase (ABUTD), EC 1.2.1.19, 1.2.1.3, 1.2.1.-
   H2O + 4-Aminobutanal + NAD+ => 4-aminobutanoate + NADH + 2 H+  (CCO-CYTOSOL)
   Genes: ALDH9A1
   Rhea 19108, 19105; KEGG R02549; MetaNetX MNXR95191

27. adenosylmethionine decarboxylase (ADMDC), EC 4.1.1.50
   S-Adenosyl-L-methionine + H+ => S-Adenosylmethioninamine + CO2  (CCO-CYTOSOL)
   Genes: AMD1
   Rhea 15982, 15983; KEGG R00178; MetaNetX MNXR95455

28. carbamoyl-phosphate synthase (glutamine-hydrolysing) (CBPS), EC 6.3.5.5
   L-glutamine + H2O + 2 ATP + carbonic acid => glutamate + Carbamoyl phosphate + 2 ADP + Phosphate + 2 H+  (CCO-CYTOSOL)
   Genes: CAD
   Rhea 18635, 18633; KEGG R00575; MetaNetX MNXR96485

29. RXN-13565 (RXN_45_13565)
   2 Nomega-hydroxy-L-arginine + NADPH + 2 oxygen <=> 2 L-citrulline + 2 nitric oxide + 2 H2O + NADP+ + H+  (CCO-CYTOSOL)
   Genes: NOS2
   Rhea 24665; KEGG R00111

30. NITRIC-OXIDE-SYNTHASE-RXN (NITRIC_45_OXIDE_45_SYNTHASE_45_RXN), EC 1.14.13.39
   3 NADPH + 4 oxygen + 2 L-Arginine + H+ <=> 2 L-citrulline + 2 nitric oxide + 4 H2O + 3 NADP+  (CCO-CYTOSOL)
   Genes: NOS3 or NOS2 or NOS1
   Rhea 19898; KEGG R00557

31. argininosuccinate synthase (ARGSS), EC 6.3.4.5
   L-Aspartate + ATP + L-citrulline => AMP + H+ + Diphosphate + L-arginino-succinate  (CCO-CYTOSOL)
   Genes: ASS1 or ASS1
   Rhea 10933, 10935; KEGG R01954; MetaNetX MNXR138060

32. argininosuccinate lyase (ARGSL), EC 4.3.2.1
   L-arginino-succinate <=> L-Arginine + Fumarate  (CCO-CYTOSOL)
   Genes: ASL
   Rhea 24021, 24020; KEGG R01086; MetaNetX MNXR138059

33. RXN-13564 (RXN_45_13564)
   2 NADPH + 2 oxygen + 2 L-Arginine + 2 H+ <=> 2 Nomega-hydroxy-L-arginine + 2 H2O + 2 NADP+  (CCO-CYTOSOL)
   Genes: NOS2
   Rhea 24661; KEGG R00558

34. Nitric Oxide Synthase (intermediate forming) (NOS1), EC 1.14.13.39
   L-Arginine + H+ + NADPH + oxygen => N-(omega)-Hydroxyarginine + NADP+ + H2O  (CCO-CYTOSOL)
   Genes: NOS1 or NOS2 or 4844_AT1 or 4845_AT1 or NOS3 or NOS2
   MetaNetX MNXR102006

35. Nitric Oxide Synthase (NO forming) (NOS2), EC 1.14.13.39
   2 N-(omega)-Hydroxyarginine + NADPH + 2 oxygen => H+ + NADP+ + 2 L-citrulline + 2 H2O + 2 nitric oxide  (CCO-CYTOSOL)
   Genes: NOS1 or NOS2 or 4845_AT1 or 4844_AT1 or NOS3 or NOS2
   MetaNetX MNXR102007

36. PYRROLINECARBREDUCT-RXN (PYRROLINECARBREDUCT_45_RXN), EC 1.5.1.2
   1-Pyrroline-5-carboxylate + 2 H+ + NADPH <=> NADP+ + L-Proline  (CCO-MIT-LUM)
   Genes: PYCR1 or P5CR2 or PYCRL
   Rhea 14107; KEGG R01251

37. Proline dehydrogenase (m) (PROD2m), EC 1.5.-.-, 1.5.99.8
   FAD + L-Proline => 1-Pyrroline-5-carboxylate + FADH2 + H+  (CCO-MIT-LUM)
   Genes: PRODH
   Rhea 26124, 26127; KEGG R10507; MetaNetX MNXR103187

38. pyrroline-5-carboxylate reductase (m) (P5CRxm), EC 1.5.1.2, 1.5.99.8
   1-Pyrroline-5-carboxylate + 2 H+ + NADH => L-Proline + NAD+  (CCO-MIT-LUM)
   Genes: PYCR1 or PYCR1
   Rhea 14106, 14105; KEGG R01248; MetaNetX MNXR102303